Path2Models BMID000000141861: Valine, leucine and isoleucine biosynthesis
Organism: Mycoplasma mobile (strain ATCC 43663 / 163K / NCTC 11711)
1 reaction.
The model assigns no subsystems; reactions are grouped by the KEGG pathway of their KEGG reaction, so a group may be only a fragment of its pathway. Arrows are two-way because the pipeline did not curate directions.

- H(+) + 2 pyruvate <-> CO(2) + 2-acetyllactate in the intracellular. pyruvate:pyruvate acetaldehydetransferase (decarboxylating) (EC 2.2.1.6, 4.1.3.18), no gene assigned.